siroheme biosynthesis in an organism or community that the file does not name
Subsystem of AOryzifermentans (Anna-cell/mimeco), a genome-scale metabolic model of an organism or community that the file does not name. It holds 5 reactions and 1 gene.

1. S-Adenosyl-L-methionine:uroporphyrin-III C-methyltransferase, EC 2.1.1.107
   2 S-Adenosyl-L-methionine + UroporphyrinogenIII <-> H+ + 2 S-Adenosyl-homocysteine + Precorrin 2  (cytosol)
   Genes: WP_089179519.1
   KEGG R03194; MetaNetX MNXR105137

2. S-adenosyl-L-methionine:uroporphyrinogen-III C-methyltransferase, EC 2.1.1.107
   S-Adenosyl-L-methionine + UroporphyrinogenIII <-> H+ + S-Adenosyl-homocysteine + Precorrin 1  (cytosol)
   Genes: WP_089179519.1
   KEGG R07237; MetaNetX MNXR110922

3. S-adenosyl-L-methionine:precorrin-1 C-methyltransferase, EC 2.1.1.107
   S-Adenosyl-L-methionine + Precorrin 1 <-> S-Adenosyl-homocysteine + Precorrin 2  (cytosol)
   Genes: WP_089179519.1
   KEGG R07238; MetaNetX MNXR110923

4. S-Adenosyl-L-methionine:uroporphyrin-III C-methyltransferase, EC 1.3.1.76
   NAD + Precorrin 2 -> 2 H+ + NADH + Sirohydrochlorin  (cytosol)
   Genes: WP_089179519.1
   KEGG R03947; MetaNetX MNXR104373

5. S-Adenosyl-L-methionine:uroporphyrin-III C-methyltransferase, EC 4.99.1.4
   Fe2+ + Sirohydrochlorin -> 2 H+ + Siroheme  (cytosol)
   Genes: WP_089179519.1
   KEGG R02864; MetaNetX MNXR104375